formate assimilation into 5,10-methylenetetrahydrofolate in an organism or community that the file does not name
Subsystem of bsubtilis (hollowjellyfish0405/GEM-Analysis-gapseq-AlphaGEM-Zebrafish), a genome-scale metabolic model of an organism or community that the file does not name. It holds 3 reactions and 1 gene.

1. Formate:tetrahydrofolate ligase (ADP-forming) (rxn00690_c0), EC 6.3.4.3
   ATP + Formate + Tetrahydrofolate => Phosphate + ADP + 10-Formyltetrahydrofolate  (cytosol)

2. 5,10-Methenyltetrahydrofolate 5-hydrolase(decyclizing) (rxn01211_c0), EC 3.5.4.9
   H2O + 5-10-Methenyltetrahydrofolate <=> H+ + 10-Formyltetrahydrofolate  (cytosol)
   Genes: sp_P54382_P54382

3. 5,10-methylenetetrahydrofolate:NADP+ oxidoreductase (rxn00907_c0), EC 1.5.1.5
   NADP + 5-10-Methylenetetrahydrofolate <=> NADPH + 5-10-Methenyltetrahydrofolate  (cytosol)
   Genes: sp_P54382_P54382